One subsystem of AGORA2 Enterococcus faecalis B2207, a genome-scale metabolic model of Enterococcus faecalis B2207, version 2.01: 11 reactions and 10 genes.

- L-aspartate + ATP -> 4-Phospho-L-aspartate + ADP in the cytosol. aspartate kinase, irreversible, encoded by 1157354.3.311.peg.
- L-Aspartate 4-semialdehyde + Nicotinamide adenine dinucleotide phosphate + hydrogenphosphate <-> 4-Phospho-L-aspartate + proton + Nicotinamide adenine dinucleotide phosphate - reduced in the cytosol. aspartate-semialdehyde dehydrogenase (EC 1.2.1.11), encoded by 1157354.3.1080_2.peg. MetaNetX MNXR832.
- S-Aminomethyldihydrolipoylprotein + 5,6,7,8-Tetrahydrofolate -> Dihydrolipolprotein + 5,10-Methylenetetrahydrofolate + Ammonium in the cytosol. glycine cleavage complex (EC 2.1.2.10), encoded by S9Q_RS13545 and unknown gene. MetaNetX MNXR82977.
- Dihydrolipolprotein + Nicotinamide adenine dinucleotide -> proton + Lipoylprotein + Nicotinamide adenine dinucleotide - reduced in the cytosol. glycine-cleavage complex (EC 1.8.1.4), encoded by (S9Q_RS13545 and unknown genes and S9Q_RS13545 and unknown gene). MetaNetX MNXR2572.
- L-serine + 5,6,7,8-Tetrahydrofolate <-> Glycine + Water + 5,10-Methylenetetrahydrofolate in the cytosol. Glycine Hydroxymethyltransferase, Reversible (EC 2.1.2.1), encoded by 1157354.3.2049.peg. Rhea 15484; KEGG R00945; MetaNetX MNXR100142.
- L-homoserine + Nicotinamide adenine dinucleotide <-> L-Aspartate 4-semialdehyde + proton + Nicotinamide adenine dinucleotide - reduced in the cytosol. homoserine dehydrogenase (NADH) (EC 1.1.1.3), encoded by 1157354.3.1957.peg. MetaNetX MNXR3044.
- L-homoserine + Nicotinamide adenine dinucleotide phosphate <-> L-Aspartate 4-semialdehyde + proton + Nicotinamide adenine dinucleotide phosphate - reduced in the cytosol. homoserine dehydrogenase (NADPH) (EC 1.1.1.3), encoded by 1157354.3.1957.peg. MetaNetX MNXR3045.
- ATP + L-homoserine -> ADP + proton + O-phosphonato-L-homoserine(2-) in the cytosol. homoserine kinase (EC 2.7.1.39), encoded by 1157354.3.1955_6.peg. Rhea 13988; KEGG R01771; MetaNetX MNXR100737.
- Water + O-phosphonato-L-homoserine(2-) -> hydrogenphosphate + L-threonine in the cytosol. Threonine Synthase (EC 4.2.3.1), encoded by 1157354.3.1956.peg. KEGG R01466; MetaNetX MNXR104846.
- 3-Phospho-D-glycerate + Nicotinamide adenine dinucleotide <-> 3-phosphonatooxypyruvate(3-) + proton + Nicotinamide adenine dinucleotide - reduced in the cytosol. 3-Phospho-D-glycerateNAD+ 2-oxidoreductase (EC 1.1.1.95), encoded by 1157354.3.2369.peg or 1157354.3.2632.peg. MetaNetX MNXR4184.
- Pyruvate + L-serine <-> L-alanine + 3-hydroxypyruvate in the cytosol. serine-pyruvate aminotransferase (EC 2.6.1.51), encoded by S9Q_RS15910 and S9Q_RS15910. KEGG R00585; MetaNetX MNXR104504.

Subsystem: Glycine, serine, alanine, and threonine metabolism